One subsystem of KBase model GCF_000964565.1, a genome-scale metabolic model of Yersinia ruckeri: 9 reactions and 7 genes.
The model file names no subsystems; reactions are grouped by the subsystem or pathway that their identifiers have in BiGG, VMH, KEGG or MetaCyc, so a group may be only a fragment of its pathway.

- 2-Aceto-2-hydroxybutanoate <=> (R)-3-Hydroxy-3-methyl-2-oxopentanoate in the cytosol. (S)-2-Aceto-2-hydroxybutanoate:NADP+ oxidoreductase (isomerizing) (EC 1.1.1.86, 5.4.99.3), encoded by UGYR_RS09450.
- NADP + 2,3-Dihydroxy-3-methylvalerate <=> NADPH + H+ + (R)-3-Hydroxy-3-methyl-2-oxopentanoate in the cytosol. (R)-2,3-Dihydroxy-3-methylpentanoate:NADP+ oxidoreductase (isomerizing) (EC 1.1.1.86), encoded by UGYR_RS09450.
- Pyruvate + L-Valine <=> L-Alanine + 3-Methyl-2-oxobutanoate in the cytosol. L-Valine:pyruvate aminotransferase (EC 2.6.1.66), encoded by UGYR_RS10420.
- H2O + Acetyl-CoA + 3-Methyl-2-oxobutanoate => CoA + H+ + 2-Isopropylmalate in the cytosol. acetyl-CoA:3-methyl-2-oxobutanoate C-acetyltransferase (thioester-hydrolysing, carboxymethyl-forming) (EC 2.3.3.13, 4.1.3.12), encoded by UGYR_RS13080.
- 2-Isopropylmalate <=> H2O + 2-Isopropylmaleate in the cytosol. 2-Isopropylmalate hydro-lyase (EC 4.2.1.33), encoded by UGYR_RS13065 or UGYR_RS13070 or (UGYR_RS13070 and UGYR_RS13065).
- 3-Isopropylmalate <=> H2O + 2-Isopropylmaleate in the cytosol. 3-Isopropylmalate hydro-lyase (EC 4.2.1.33), encoded by UGYR_RS13065 or UGYR_RS13070 or (UGYR_RS13070 and UGYR_RS13065).
- NAD + 3-Isopropylmalate <=> NADH + H+ + 2-isopropyl-3-oxosuccinate in the cytosol. 3-Isopropylmalate:NAD+ oxidoreductase (EC 1.1.1.85), encoded by UGYR_RS13075.
- 2,3-Dihydroxy-3-methylvalerate => H2O + 3MOP in the cytosol. (R)-2,3-Dihydroxy-3-methylpentanoate hydro-lyase (EC 4.2.1.9), encoded by UGYR_RS09470.
- NADP + 2,3-Dihydroxy-isovalerate <=> NADPH + H+ + 2-Oxo-3-hydroxyisovalerate in the cytosol. (R)-2,3-Dihydroxy-3-methylbutanoate:NADP+ oxidoreductase (isomerizing) (EC 1.1.1.86), encoded by UGYR_RS09450.

Subsystem: Valine, leucine and isoleucine biosynthesis